# Cardiolipin Biosynthesis CL(18:0/20:4(5Z,8Z,11Z,14Z)/18:0/22:6(4Z,7Z,10Z,13Z,16Z,19Z)) (SMP0028250, PW029127)

Organism: Homo sapiens
Category: Metabolic

## Summary
Cardiolipin (CL) is an important component of the inner mitochondrial membrane where it constitutes about 20% of the total lipid composition. It is essential for the optimal function of numerous enzymes that are involved in mitochondrial energy metabolism. (Wikipedia) Cardiolipin biosynthesis occurs mainly in the mitochondria, but there also exists an alternative synthesis route for CDP-diacylglycerol that takes place in the endoplasmic reticulum. This second route may supplement this pathway. All membrane-localized enzymes are coloured dark green in the image. First, dihydroxyacetone phosphate (or glycerone phosphate) from glycolysis is used by the cytosolic enzyme glycerol-3-phosphate dehydrogenase [NAD(+)] to synthesize sn-glycerol 3-phosphate. Second, the mitochondrial outer membrane enzyme glycerol-3-phosphate acyltransferase esterifies an acyl-group to the sn-1 position of sn-glycerol 3-phosphate to form 1-acyl-sn-glycerol 3-phosphate (lysophosphatidic acid or LPA). Third, the enzyme 1-acyl-sn-glycerol-3-phosphate acyltransferase converts LPA into phosphatidic acid (PA or 1,2-diacyl-sn-glycerol 3-phosphate) by esterifying an acyl-group to the sn-2 position of the glycerol backbone. PA is then transferred to the inner mitochondrial membrane to continue cardiolipin synthesis. Fourth, magnesium-dependent phosphatidate cytidylyltransferase catalyzes the conversion of PA into CDP-diacylglycerol. Fifth, CDP-diacylglycerol--glycerol-3-phosphate 3-phosphatidyltransferase synthesizes phosphatidylglycerophosphate (PGP). Sixth, phosphatidylglycerophosphatase and protein-tyrosine phosphatase dephosphorylates PGP to form phosphatidylglycerol (PG). Last, cardiolipin synthase catalyzes the synthesis of cardiolipin by transferring a phosphatidyl group from a second CDP-diacylglycerol to PG. It requires a divalent metal cation cofactor.

## Proteins
Phosphatidate cytidylyltransferase 2 (CDS2, O95674); Cardiolipin synthase (CRLS1, Q9UJA2); CDP-diacylglycerol--glycerol-3-phosphate 3-phosphatidyltransferase, mitochondrial (PGS1, Q32NB8); Glycerol-3-phosphate acyltransferase 1, mitochondrial (GPAM, Q9HCL2); Glycerol-3-phosphate dehydrogenase [NAD(+)], cytoplasmic (GPD1, P21695); Phosphatidylglycerophosphatase and protein-tyrosine phosphatase 1 (PTPMT1, Q8WUK0); 1-acyl-sn-glycerol-3-phosphate acyltransferase epsilon (AGPAT5, Q9NUQ2)

## Metabolites
Arachidonyl-CoA; CDP-DG(18:0/20:4(5Z,8Z,11Z,14Z)); CDP-DG(18:0/22:6(4Z,7Z,10Z,13Z,16Z,19Z)); CL(18:0/20:4(5Z,8Z,11Z,14Z)/18:0/22:6(4Z,7Z,10Z,13Z,16Z,19Z)); Coenzyme A; Cytidine monophosphate; Cytidine triphosphate; Dihydroxyacetone phosphate; Glycerol 3-phosphate; Hydrogen Ion; LPA(18:0/0:0); NAD; NADH; PA(18:0/20:4(5Z,8Z,11Z,14Z)); PG(18:0/20:4(5Z,8Z,11Z,14Z)); PGP(18:0/20:4(5Z,8Z,11Z,14Z)); Phosphate; Pyrophosphate; Stearoyl-CoA; Water

## Reactions and transport
1. NADH + Dihydroxyacetone phosphate + Hydrogen Ion => NAD + Glycerol 3-phosphate; catalysed by Glycerol-3-phosphate dehydrogenase [NAD(+)], cytoplasmic (GPD1)
2. Stearoyl-CoA + Glycerol 3-phosphate => Coenzyme A + LPA(18:0/0:0); catalysed by Glycerol-3-phosphate acyltransferase 1, mitochondrial (GPAM)
3. LPA(18:0/0:0) + Arachidonyl-CoA => Coenzyme A + PA(18:0/20:4(5Z,8Z,11Z,14Z)); catalysed by 1-acyl-sn-glycerol-3-phosphate acyltransferase epsilon (AGPAT5)
4. Cytidine triphosphate + PA(18:0/20:4(5Z,8Z,11Z,14Z)) => CDP-DG(18:0/20:4(5Z,8Z,11Z,14Z)) + Pyrophosphate; catalysed by Phosphatidate cytidylyltransferase 2 (CDS2); EC 2.7.7.41
5. CDP-DG(18:0/20:4(5Z,8Z,11Z,14Z)) + Glycerol 3-phosphate => PGP(18:0/20:4(5Z,8Z,11Z,14Z)) + Cytidine monophosphate; catalysed by CDP-diacylglycerol--glycerol-3-phosphate 3-phosphatidyltransferase, mitochondrial (PGS1); EC 2.7.8.5
6. PGP(18:0/20:4(5Z,8Z,11Z,14Z)) + Water => PG(18:0/20:4(5Z,8Z,11Z,14Z)) + Phosphate; catalysed by Phosphatidylglycerophosphatase and protein-tyrosine phosphatase 1 (PTPMT1)
7. CDP-DG(18:0/22:6(4Z,7Z,10Z,13Z,16Z,19Z)) + PG(18:0/20:4(5Z,8Z,11Z,14Z)) => Cytidine monophosphate + CL(18:0/20:4(5Z,8Z,11Z,14Z)/18:0/22:6(4Z,7Z,10Z,13Z,16Z,19Z)); catalysed by Cardiolipin synthase (CRLS1)

## Linked pathways
Glycolysis via Dihydroxyacetone phosphate

## References
PMID 16678169, PMID 21173190, PMID 22409430, PMID 18238778, PMID 16460752, PMID 24549054, PMID 7772607, PMID 14702039, PMID 17974005